Cardiolipin Biosynthesis CL(i-12:0/a-21:0/i-20:0/i-19:0)[rac] (SMP0424450)

Organism: Mus musculus
Category: Metabolite Pathway / Metabolic

Summary:
Cardiolipin (CL) is an important component of the inner mitochondrial membrane where it constitutes about 20% of the total lipid composition. It is essential for the optimal function of numerous enzymes that are involved in mitochondrial energy metabolism (Wikipedia). Cardiolipin biosynthesis occurs mainly in the mitochondria, but there also exists an alternative synthesis route for CDP-diacylglycerol that takes place in the endoplasmic reticulum. This second route may supplement this pathway. All membrane-localized enzymes are coloured dark green in the image. First, dihydroxyacetone phosphate (or glycerone phosphate) from glycolysis is used by the cytosolic enzyme glycerol-3-phosphate dehydrogenase [NAD(+)] to synthesize sn-glycerol 3-phosphate. Second, the mitochondrial outer membrane enzyme glycerol-3-phosphate acyltransferase esterifies an acyl-group to the sn-1 position of sn-glycerol 3-phosphate to form 1-acyl-sn-glycerol 3-phosphate (lysophosphatidic acid or LPA). Third, the enzyme 1-acyl-sn-glycerol-3-phosphate acyltransferase converts LPA into phosphatidic acid (PA or 1,2-diacyl-sn-glycerol 3-phosphate) by esterifying an acyl-group to the sn-2 position of the glycerol backbone. PA is then transferred to the inner mitochondrial membrane to continue cardiolipin synthesis. Fourth, magnesium-dependent phosphatidate cytidylyltransferase catalyzes the conversion of PA into CDP-diacylglycerol. Fifth, CDP-diacylglycerol--glycerol-3-phosphate 3-phosphatidyltransferase synthesizes phosphatidylglycerophosphate (PGP). Sixth, phosphatidylglycerophosphatase and protein-tyrosine phosphatase dephosphorylates PGP to form phosphatidylglycerol (PG). Last, cardiolipin synthase catalyzes the synthesis of cardiolipin by transferring a phosphatidyl group from a second CDP-diacylglycerol to PG. It requires a divalent metal cation cofactor.

References:
PMID 3027100, PMID 3755721, PMID 3015943, PMID 1721057, PMID 16682971, PMID 16141072